One subsystem of 1261637.0 (lanl/friendlyNets), a genome-scale metabolic model of Anaerostipes sp. 992a: 10 reactions and 4 genes.
The model file names no subsystems; reactions are grouped by the subsystem or pathway that their identifiers have in BiGG, VMH, KEGG or MetaCyc, so a group may be only a fragment of its pathway.

reaction | equation | compartment | EC | gene rule | PMID
biotin synthase | Dethiobiotin + 2 S-Adenosyl-L-methionine + L-Cysteine -> L-Alanine + 2 L-Methionine + BIOT + 2 5'-Deoxyadenosine | cytosol | 2.8.1.6 | WP_075669191.1 | -
rxn41452_c0 | S-Adenosyl-L-methionine + Malonyl-acyl-carrierprotein- -> S-Adenosyl-homocysteine + Malonyl-acp-methyl-ester | cytosol | 2.1.1.197 | - | -
3-oxo-glutaryl-[acp] methyl ester synthase | Malonyl-acp-methyl-ester + Malonyl-acyl-carrierprotein- <-> CO2 + ACP + 3-Ketoglutaryl-ACP-methyl-ester | cytosol | - | WP_075670627.1 | -
3-oxo-glutaryl-[acp] methyl ester reductase | 3-Ketoglutaryl-ACP-methyl-ester + NADPH + H+ <-> 3-Hydroxyglutaryl-ACP-methyl-ester + NADP | cytosol | 1.1.1.100 | WP_075670629.1 | -
RXN-11477 | 3-Hydroxyglutaryl-ACP-methyl-ester -> Enoylglutaryl-ACP-methyl-esters + H2O | cytosol | 4.2.1.59 | WP_075670623.1 | -
RXN-11478 | NADPH + H+ + Enoylglutaryl-ACP-methyl-esters -> Glutaryl-ACP-methyl-esters + NADP | cytosol | 1.3.1.10 | - | -
RXN-11479 | Malonyl-acyl-carrierprotein- + Glutaryl-ACP-methyl-esters -> CO2 + ACP + 3-Ketopimeloyl-ACP-methyl-esters | cytosol | 2.3.1.41 | - | -
3-oxo-pimeloyl-[acp] methyl ester reductase | 3-Ketopimeloyl-ACP-methyl-esters + NADPH + H+ <-> NADP + 3-hydroxypimeloyl-ACP-methyl-esters | cytosol | 1.1.1.100 | WP_075670629.1 | -
RXN-11481 | 3-hydroxypimeloyl-ACP-methyl-esters -> Enoylpimeloyl-ACP-methyl-esters + H2O | cytosol | 4.2.1.59 | WP_075670623.1 | -
RXN-11482 | NADPH + H+ + Enoylpimeloyl-ACP-methyl-esters -> NADP + O-[S-(6-methoxycarbonylhexanoyl)pantetheine-4'-phosphoryl]-L-serine(1-) residue | cytosol | 1.3.1.10 | - | -

Genes: WP_075670629.1, WP_075670623.1, WP_075670627.1, WP_075669191.1

Subsystem: biotin biosynthesis I